MetaCyc:biotin biosynthesis from 8-amino-7-oxononanoate I in an organism or community that the file does not name
Subsystem of Model Exported from COBRA Toolbox (emilpaulitz/PCM), a genome-scale metabolic model of an organism or community that the file does not name. It holds 3 reactions.

reaction | equation | compartment | EC | gene rule | PMID
R03182: 7,8-diaminononanoate:carbon-dioxide cyclo-ligase | Adenosine 5-triphosphate + 7,8-Diaminononanoate + CO2, carbon dioxide → Adenosine 5-diphosphate + Orthophosphate + 2 H+, proton + Dethiobiotin | chloroplast | - | - | -
R03231: S-adenosyl-L-methionine:8-amino-7-oxononanoate aminotransferase | 8-Amino-7-oxononanoate + S-Adenosylmethionine → 7,8-Diaminononanoate + S-Adenosyl-4-methylthio-2-oxobutanoate | chloroplast | - | - | -
R03231_REV: S-adenosyl-L-methionine:8-amino-7-oxononanoate aminotransferase (reversible) | 7,8-Diaminononanoate + S-Adenosyl-4-methylthio-2-oxobutanoate → 8-Amino-7-oxononanoate + S-Adenosylmethionine | chloroplast | - | - | -